One subsystem of AGORA2 Lachnospira nov ERR1204071, a genome-scale metabolic model of Lachnospira nov ERR1204071, version 2.01: 12 reactions and 12 genes.
Reactions are grouped by the subsystem they have in other AGORA2 strains.

- L-aspartate + ATP => 4-Phospho-L-aspartate + ADP in the cytoplasm. aspartate kinase, irreversible, encoded by ERR1204071.contigs.RAST.CDS.250.
- L-Aspartate 4-semialdehyde + Nicotinamide adenine dinucleotide phosphate + hydrogenphosphate <=> 4-Phospho-L-aspartate + proton + Nicotinamide adenine dinucleotide phosphate - reduced in the cytoplasm. aspartate-semialdehyde dehydrogenase (EC 1.2.1.11), encoded by ERR1204071.contigs.RAST.CDS.903.
- L-homoserine + Nicotinamide adenine dinucleotide <=> L-Aspartate 4-semialdehyde + proton + Nicotinamide adenine dinucleotide - reduced in the cytoplasm. homoserine dehydrogenase (NADH) (EC 1.1.1.3), encoded by ERR1204071.contigs.RAST.CDS.713 or ERR1204071.contigs.RAST.CDS.249.
- L-homoserine + Nicotinamide adenine dinucleotide phosphate <=> L-Aspartate 4-semialdehyde + proton + Nicotinamide adenine dinucleotide phosphate - reduced in the cytoplasm. homoserine dehydrogenase (NADPH) (EC 1.1.1.3), encoded by ERR1204071.contigs.RAST.CDS.249 or ERR1204071.contigs.RAST.CDS.713.
- ATP + L-homoserine => ADP + proton + O-phosphonato-L-homoserine(2-) in the cytoplasm. homoserine kinase (EC 2.7.1.39), encoded by ERR1204071.contigs.RAST.CDS.605.
- Water + O-phosphonato-L-homoserine(2-) => hydrogenphosphate + L-threonine in the cytoplasm. Threonine Synthase (EC 4.2.3.1), encoded by ERR1204071.contigs.RAST.CDS.1765.
- L-threonine => 2-Oxobutanoate + Ammonium in the cytoplasm. L-Threonine Deaminase (EC 4.3.1.19), encoded by ERR1204071.contigs.RAST.CDS.2433.
- 3-Phospho-D-glycerate + Nicotinamide adenine dinucleotide <=> 3-phosphonatooxypyruvate(3-) + proton + Nicotinamide adenine dinucleotide - reduced in the cytoplasm. 3-Phospho-D-glycerateNAD+ 2-oxidoreductase (EC 1.1.1.95), encoded by ERR1204071.contigs.RAST.CDS.1615 or ERR1204071.contigs.RAST.CDS.1019.
- 3-phosphonatooxypyruvate(3-) + L-glutamate => 2-Oxoglutarate + O-Phospho-L-serine in the cytoplasm. Phosphoserine Transaminase (EC 2.6.1.52), encoded by ERR1204071.contigs.RAST.CDS.1616.
- Water + O-Phospho-L-serine => hydrogenphosphate + L-serine in the cytoplasm. Phosphoserine Phosphatase (L-Serine) (EC 3.1.3.3), encoded by ERR1204071.contigs.RAST.CDS.605.
- L-serine + 5,6,7,8-Tetrahydrofolate <=> Glycine + Water + 5,10-Methylenetetrahydrofolate in the cytoplasm. Glycine Hydroxymethyltransferase, Reversible (EC 2.1.2.1), encoded by ERR1204071.contigs.RAST.CDS.476.
- Water + O2 + Sarcosine => formaldehyde + Glycine + Hydrogen peroxide in the cytoplasm. sarcosine oxidase (EC 1.5.3.1), encoded by ERR1204071.contigs.RAST.CDS.347 and unknown gene.

Genes: ERR1204071.contigs.RAST.CDS.903, ERR1204071.contigs.RAST.CDS.250, ERR1204071.contigs.RAST.CDS.476, ERR1204071.contigs.RAST.CDS.713, ERR1204071.contigs.RAST.CDS.249, ERR1204071.contigs.RAST.CDS.605, ERR1204071.contigs.RAST.CDS.1615, ERR1204071.contigs.RAST.CDS.1019, ERR1204071.contigs.RAST.CDS.1616, ERR1204071.contigs.RAST.CDS.347, ERR1204071.contigs.RAST.CDS.2433, ERR1204071.contigs.RAST.CDS.1765

Subsystem: Glycine, serine, alanine, and threonine metabolism